585528.15 (emmamglass/bacterialvaginosis_interactions): Pentose phosphate pathway
Organism: Gardnerella vaginalis ATCC 14018 = JCM 11026
16 reactions and 21 genes.
The model file names no subsystems; reactions are grouped by the subsystem or pathway that their identifiers have in BiGG, VMH, KEGG or MetaCyc, so a group may be only a fragment of its pathway.
Gene identifiers with a prefix, such as gvg:HMPREF0421_20297, appear to be sequence matches in KEGG and can belong to other species.

1. Gluconokinase (rxn34226_c), EC 2.7.1.12
   ATP + GLCN ⇌ ADP + H+ + 6-Phospho-D-gluconate  (cytosol)
   Genes: gvg:HMPREF0421_20297

2. 6-Phosphogluconolactonase (rxn19018_c), EC 3.1.1.31
   6-phospho-D-glucono-1-5-lactone + H2O ⇌ H+ + 6-Phospho-D-gluconate  (cytosol)
   Genes: gvg:HMPREF0421_21328

3. Phosphogluconate Dehydrogenase (Decarboxylating) (rxn38009_c), EC 1.1.1.351, 1.1.1.44
   NADP + 6-Phospho-D-gluconate ⇌ NADPH + CO2 + D-Ribulose5-phosphate  (cytosol)
   Genes: snu:SPNA45_01674 or gvg:HMPREF0421_21329 or gvg:HMPREF0421_20299

4. Erythrose-4-Phosphate Epimerase (rxn28146_c), EC 5.1.3.1
   D-Ribulose5-phosphate ⇌ D-Xylulose5-phosphate  (cytosol)
   Genes: gvg:HMPREF0421_20813

5. D-Xylulose 5-Phosphate D-Glyceraldehyde-3-Phosphate-Lyase (Adding Phosphate; Acetyl-Phosphate-Forming) (rxn01187_c), EC 4.1.2.22, 4.1.2.9
   D-Xylulose5-phosphate + Phosphate → Glyceraldehyde3-phosphate + H2O + Acetylphosphate  (cytosol)
   Genes: gvg:HMPREF0421_20576

6. Transketolase (rxn34273_c), EC 2.2.1.1
   D-Xylulose5-phosphate + alpha-D-Ribose 5-phosphate ⇌ Sedoheptulose7-phosphate + Glyceraldehyde3-phosphate  (cytosol)
   Genes: gvg:HMPREF0421_20791

7. D-Fructose 6-phosphate:D-glyceraldehyde-3-phosphate glycolaldehyde transferase (rxn27536_c), EC 2.2.1.1
   D-Xylulose5-phosphate + D-Erythrose4-phosphate ⇌ Glyceraldehyde3-phosphate + 6-O-phosphonato-beta-D-fructofuranose  (cytosol)
   Genes: gvg:HMPREF0421_20791

8. Transaldolase (rxn33318_c), EC 2.2.1.2
   Glyceraldehyde3-phosphate + Sedoheptulose7-phosphate ⇌ D-fructose-6-phosphate + D-Erythrose4-phosphate  (cytosol)
   Genes: gvg:HMPREF0421_20790

9. D-Arabino-Hex-3-Ulose-6-Phosphate Isomerase (rxn16622_c), EC 5.3.1.27
   D-arabino-6-Phospho-hex-3-ulose ⇌ 6-O-phosphonato-beta-D-fructofuranose  (cytosol)
   Genes: gvg:HMPREF0421_21239

10. 5-phosphoribose isomerase (rxn38284_c), EC 5.3.1.6
   ribose-5-phosphate ⇌ D-Ribulose5-phosphate  (cytosol)
   Genes: gvg:HMPREF0421_20386

11. Ribokinase (rxn33469_c), EC 2.7.1.15
   ATP + D-Ribose ⇌ ADP + H+ + ribose-5-phosphate  (cytosol)
   Genes: phau:PH4a_17015 or gvg:HMPREF0421_21161 or mbj:KQ51_01759 or gvg:HMPREF0421_20202

12. 5-phosphoribose pyrophosphorylase (rxn38273_c), EC 2.7.6.1
   ribose-5-phosphate + ATP ⇌ AMP + H+ + PRPP  (cytosol)
   Genes: gvg:HMPREF0421_21160 or gvg:HMPREF0421_20861

13. Phosphoglucomutase (rxn34262_c), EC 5.4.2.2, 5.4.2.7
   Ribose 1-phosphate ⇌ alpha-D-Ribose 5-phosphate  (cytosol)
   Genes: jaz:YQ44_22100 or gvg:HMPREF0421_20388 or stur:STURON_00823

14. 2-Deoxy-D-ribose 1-phosphate 1,5-phosphomutase (rxn01986_c), EC 5.4.2.7
   deoxyribose-1-phosphate ⇌ deoxyribose-5-phosphate  (cytosol)
   Genes: jaz:YQ44_22100

15. Deoxyribokinase (rxn01987_c), EC 2.7.1.15
   deoxyribose-5-phosphate + ADP + H+ ⇌ Thyminose + ATP  (cytosol)
   Genes: phau:PH4a_17015 or gvg:HMPREF0421_21161 or mbj:KQ51_01759 or gvg:HMPREF0421_20202

16. 6-phosphoglucose dehydrogenase (rxn38115_c), EC 1.1.1.49
   NADP + beta-D-Glucose 6-phosphate ⇌ NADPH + H+ + 6-phospho-D-glucono-1-5-lactone  (cytosol)
   Genes: gvg:HMPREF0421_21326